KBase model GCF_000189415.1: Methane metabolism
Organism: Weeksella virosa DSM 16922
3 reactions and 3 genes.
The model file names no subsystems; reactions are grouped by the subsystem or pathway that their identifiers have in BiGG, VMH, KEGG or MetaCyc, so a group may be only a fragment of its pathway.

1. ATP:D-fructose-6-phosphate 1-phosphotransferase (rxn00545_c0), EC 2.7.1.11
   ATP + D-fructose-6-phosphate <=> ADP + H+ + D-fructose-1,6-bisphosphate  (cytosol)
   Genes: WEEVI_RS07880

2. D-Fructose-1,6-bisphosphate 1-phosphohydrolase (rxn00549_c0), EC 3.1.3.11
   H2O + D-fructose-1,6-bisphosphate => Phosphate + D-fructose-6-phosphate  (cytosol)
   Genes: WEEVI_RS05865

3. D-fructose-1,6-bisphosphate D-glyceraldehyde-3-phosphate-lyase (glycerone-phosphate-forming) (rxn00786_c0), EC 4.1.2.13
   D-fructose-1,6-bisphosphate <=> Glycerone-phosphate + Glyceraldehyde3-phosphate  (cytosol)
   Genes: WEEVI_RS03365

Genes: WEEVI_RS07880, WEEVI_RS05865, WEEVI_RS03365